AGORA2 Escherichia coli KTE154: NAD metabolism
Organism: Escherichia coli KTE154
22 reactions and 29 genes.

1. L-aspartate oxidase, EC 1.4.3.16
   L-aspartate + Water + O2 => Hydrogen peroxide + Ammonium + Oxaloacetate  (cytosol)
   Genes: WP_001094491.1 or A317_RS02960

2. L-aspartate oxidase, EC 1.4.3.16
   L-aspartate + Fumarate => proton + Iminoaspartate + Succinate  (cytosol)

3. quinolinate synthase, EC 4.1.99.-
   Dihydroxyacetone phosphate + Iminoaspartate => 2 Water + hydrogenphosphate + quinolinate(2-)  (cytosol)
   Genes: 1182728.3.3382.peg

4. Nicotinate-Nucleotide Diphosphorylase (Carboxylating), EC 2.4.2.19
   2 proton + 5-Phospho-alpha-D-ribose 1-diphosphate + quinolinate(2-) => Carbon dioxide + Nicotinate D-ribonucleotide + Diphosphate  (cytosol)
   Genes: 1182728.3.2717.peg

5. Nicotinate-Nucleotide Adenylyltransferase, EC 2.7.7.1, 2.7.7.18
   ATP + proton + Nicotinate D-ribonucleotide => Deamino-NAD+ + Diphosphate  (cytosol)
   Genes: 1182728.3.3285_4.peg

6. NAD synthase (nh3), EC 6.3.1.5, 6.3.5.1
   ATP + Deamino-NAD+ + Ammonium => AMP + proton + Nicotinamide adenine dinucleotide + Diphosphate  (cytosol)
   Genes: 1182728.3.4444.peg

7. NAD Synthase (Glutamine-Hydrolysing), EC 6.3.5.1
   ATP + Deamino-NAD+ + L-glutamine + Water => AMP + L-glutamate + proton + Nicotinamide adenine dinucleotide + Diphosphate  (cytosol)
   Genes: WP_000970095.1

8. Deamino-NAD+ Nucleotidohydrolase, EC 3.6.1.9
   Deamino-NAD+ + Water <=> AMP + 2 proton + Nicotinate D-ribonucleotide  (cytosol)
   Genes: WP_001351967.1

9. Nicotinate-nucleotide dimethylbenzimidazole phosphoribosyltransferase, EC 2.4.2.21
   5,6-Dimethylbenzimidazole + Nicotinate D-ribonucleotide => N1-(5-Phospho-alpha-D-ribosyl)-5,6-dimethylbenzimidazole + proton + Nicotinate  (cytosol)
   Genes: A317_RS23895 or WP_001193786.1

10. NAPRTase, EC 2.4.2.11
   proton + Nicotinate + 5-Phospho-alpha-D-ribose 1-diphosphate => Nicotinate D-ribonucleotide + Diphosphate  (cytosol)
   Genes: A317_RS18080 or WP_001307697.1

11. Nicotinate D-Ribonucleotide Phosphohydrolase, EC 3.1.3.-, 3.1.3.5
   Water + Nicotinate D-ribonucleotide => Nicotinate D-ribonucleoside + hydrogenphosphate  (cytosol)
   Genes: A317_RS15895

12. nucleotide phosphatase, EC 2.4.2.1
   proton + Nicotinate + alpha-D-Ribose 1-phosphate <=> Nicotinate D-ribonucleoside + hydrogenphosphate  (cytosol)
   Genes: A317_RS13105 or (WP_000224879.1 or WP_000084573.1)

13. L-aspartate oxidase, EC 1.4.3.16
   L-aspartate + O2 => Hydrogen peroxide + proton + Iminoaspartate  (cytosol)
   Genes: 1182728.3.593.peg

14. NAD diphosphatase, EC 3.6.1.22, 3.6.1.9
   Water + Nicotinamide adenine dinucleotide => AMP + 2 proton + NMN  (cytosol)
   Genes: WP_001351967.1

15. nicotinamide-nucleotide adenylyltransferase, EC 2.7.7.1, 2.7.7.18
   ATP + proton + NMN => Nicotinamide adenine dinucleotide + Diphosphate  (cytosol)
   Genes: A317_RS13135 or WP_001474418.1 or A317_RS16590

16. NMN phosphatase, EC 3.1.3.2
   ADP + proton + NMN => ATP + N-Ribosylnicotinamide  (cytosol)
   Genes: A317_RS13135 or A317_RS13330

17. Purine-Nucleoside Phosphorylase, EC 2.4.2.-, 2.4.2.1
   hydrogenphosphate + N-Ribosylnicotinamide <=> proton + Nicotinamide + alpha-D-Ribose 1-phosphate  (cytosol)
   Genes: A317_RS13105 or (WP_000224879.1 or WP_000084573.1)

18. nicotinamidase, EC 3.5.1.19
   Water + Nicotinamide => Nicotinate + Ammonium  (cytosol)
   Genes: A317_RS22680

19. NAD Kinase, EC 2.7.1.23
   ATP + Nicotinamide adenine dinucleotide => ADP + proton + Nicotinamide adenine dinucleotide phosphate  (cytosol)
   Genes: A317_RS03170

20. NAD kinase (dTTP), EC 2.7.1.23
   dTTP + Nicotinamide adenine dinucleotide => dTDP + proton + Nicotinamide adenine dinucleotide phosphate  (cytosol)
   Genes: A317_RS03170

21. NADP phosphatase, EC 3.1.3.-, 3.1.3.1, 3.1.3.2
   Water + Nicotinamide adenine dinucleotide phosphate => Nicotinamide adenine dinucleotide + hydrogenphosphate  (cytosol)
   Genes: WP_001336489.1

22. NAD(P) transhydrogenase (B-specific), EC 1.6.1.1
   Nicotinamide adenine dinucleotide + Nicotinamide adenine dinucleotide phosphate - reduced <=> Nicotinamide adenine dinucleotide - reduced + Nicotinamide adenine dinucleotide phosphate  (cytosol)
   Genes: (A317_RS10480 or WP_001120810.1) or A317_RS21815 or (WP_000014036.1 or A317_RS21810)

Genes: WP_001094491.1, A317_RS02960, 1182728.3.593.peg, WP_001351967.1, A317_RS03170, WP_001336489.1, 1182728.3.4444.peg, WP_000970095.1, A317_RS18080, WP_001307697.1, A317_RS13135, WP_001474418.1, A317_RS16590, A317_RS13330, A317_RS22680, 1182728.3.3285_4.peg, A317_RS23895, WP_001193786.1, 1182728.3.2717.peg, A317_RS13105, WP_000224879.1, WP_000084573.1, A317_RS15895, 1182728.3.3382.peg, A317_RS10480, WP_001120810.1, A317_RS21815, WP_000014036.1, A317_RS21810